MJR8396C (wtscott31/megasphaera-mjr8396c-gem): oleandomycin activation/inactivation
Organism: an organism or community that the file does not name
3 reactions and 7 genes.

reaction | equation | compartment | EC | gene rule | PMID
rxn00062_c0: ATP phosphohydrolase (protein-secreting) | H2O + ATP -> Phosphate + H+ + ADP | cytosol | 7.1.2.2 | KQ958176_1_13 or KQ958172_1_47 or KQ958205_1_9 or KQ958206_1_92 | -
rxn05641_c0: xenobiotic-transporting ATPase | H2O [cytosol] + ATP [cytosol] + Puromycin [cytosol] -> Phosphate [cytosol] + H+ [cytosol] + ADP [cytosol] + Puromycin [extracellular space] | several | 7.6.2.2 | KQ958155_1_37 or KQ958201_1_3 or KQ958204_1_11 | -
rxn18865_c0: Clavulanate-exporting ATPase | H2O [cytosol] + ATP [cytosol] + Clavulanate [cytosol] -> Phosphate [cytosol] + H+ [cytosol] + ADP [cytosol] + Clavulanate [extracellular space] | several | 7.6.2.2 | KQ958155_1_37 or KQ958201_1_3 or KQ958204_1_11 | -